Propanoate metabolism in Fusobacterium nucleatum subsp polymorphum F0401
Subsystem of AGORA2 Fusobacterium nucleatum subsp polymorphum F0401, a genome-scale metabolic model of Fusobacterium nucleatum subsp polymorphum F0401, version 2.01. It holds 8 reactions and 17 genes.

1. S Propane 1 2 diol dehydratase (12PPDSDH), EC 4.2.1.28
   (S)-propane-1,2-diol → Water + Propanal  (cytosol)
   Genes: (HMPREF9369_RS03675 or WP_008702390.1) or HMPREF9369_RS03665 or (HMPREF9369_RS03670 or WP_005905982.1)
   MetaNetX MNXR7633

2. 2-Hydroxybutyrate:NAD+ Oxidoreductase (2HBO), EC 1.1.1.27
   2-Hydroxybutyrate + Nicotinamide adenine dinucleotide ⇌ 2-Oxobutanoate + proton + Nicotinamide adenine dinucleotide - reduced  (cytosol)
   Genes: WP_008700898.1 or HMPREF9369_RS08270
   Rhea 36374; KEGG R01000; MetaNetX MNXR94796

3. 2-Oxobutanoate formate lyase (OBTFL), EC 2.3.1.54
   2-Oxobutanoate + Coenzyme A → Formate + Propanoyl-CoA  (cytosol)
   Genes: HMPREF9369_RS10120
   MetaNetX MNXR3938

4. Phosphate acetyltransferase (PTA2), EC 2.3.1.8
   hydrogenphosphate + Propanoyl-CoA → Coenzyme A + Propanoyl phosphate  (cytosol)
   Genes: WP_008700866.1 or HMPREF9369_RS08135
   MetaNetX MNXR4501

5. Propionate kinase (PPAKr), EC 2.7.2.1
   ADP + Propanoyl phosphate ⇌ ATP + Propionate  (cytosol)
   Genes: WP_008700868.1 or HMPREF9369_RS08140
   MetaNetX MNXR4375

6. S 2 Methyl 3 oxopropanoyl CoA pyruvate carboxyltransferase (PYRCT)
   (S)-methylmalonyl-CoA(5-) + Pyruvate ⇌ Oxaloacetate + Propanoyl-CoA  (cytosol)
   Genes: WP_008702129.1 or HMPREF9369_RS02560
   MetaNetX MNXR84576

7. Malonyl CoA pyruvate carboxytransferase (MALCOAPYRCT)
   Malonyl-CoA + Pyruvate ⇌ Acetyl-CoA + Oxaloacetate  (cytosol)
   Genes: HMPREF9369_RS02560 or WP_008702129.1
   MetaNetX MNXR14578

8. Acetoacetyl Coenzyme A:Acetate Coa-Transferase (AACOAT), EC 6.2.1.16
   Acetoacetate + ATP + Coenzyme A → Acetoacetyl-CoA + AMP + Diphosphate  (cytosol)
   Genes: unknown gene and (WP_008700881.1 or HMPREF9369_RS07270 or WP_008700630.1)
   Rhea 16120; KEGG R01357; MetaNetX MNXR95136

Genes: HMPREF9369_RS03675, WP_008702390.1, HMPREF9369_RS03665, HMPREF9369_RS03670, WP_005905982.1, WP_008700898.1, HMPREF9369_RS08270, WP_008700881.1, HMPREF9369_RS07270, WP_008700630.1, HMPREF9369_RS02560, WP_008702129.1, HMPREF9369_RS10120, WP_008700868.1, HMPREF9369_RS08140, WP_008700866.1, HMPREF9369_RS08135